Pentose and glucuronate interconversions in an organism or community that the file does not name
Subsystem of 1496.3072.PATRIC.KEGGprot.bhi (csbl/cdifficile_diet_interactions), a genome-scale metabolic model of an organism or community that the file does not name. It holds 8 reactions and 17 genes.
The model file names no subsystems; reactions are grouped by the subsystem or pathway that their identifiers have in BiGG, VMH, KEGG or MetaCyc, so a group may be only a fragment of its pathway.
Identifiers like cdc:CD196_2851 are KEGG genes, often of other species, which seem to stand in for this genome's matching genes.

1. D-xylose aldose-ketose-isomerase, EC 5.3.1.5
   alpha-D-Xylose <-> D-Lyxulose  (cytosol)
   Genes: cdc:CD196_2851

2. 2,3-cis-polyol(DPN) dehydrogenase (C3-5), EC 1.1.1.9
   Xylitol + NAD <-> NADH + H+ + D-Lyxulose  (cytosol)
   Genes: cdf:CD630_23240 or cdc:CD196_2134 or cdf:CD630_23230 or cdc:CD196_0447

3. Xylulokinase, EC 2.7.1.17
   ATP + D-Lyxulose <-> ADP + H+ + D-Xylulose5-phosphate  (cytosol)
   Genes: cdc:CD196_2852

4. L-ribulose-5-phosphate 4-epimerase, EC 5.1.3.4
   L-ribulose-5-phosphate <-> D-Xylulose5-phosphate  (cytosol)
   Genes: cdc:CD196_0046 or cdc:CD196_2133

5. 2-Dehydro-3-Deoxy-D-Pentonate Glycolaldehyde-Lyase (Pyruvate-Forming), EC 4.1.2.28
   2-Dehydro-3-deoxy-D-xylonate <-> Glycolaldehyde + Pyruvate  (cytosol)
   Genes: lrs:PX52LOC_00995 or cdc:CD196_2789

6. D-Altronate Hydro-Lyase (2-Dehydro-3-Deoxy-D-Gluconate-Forming), EC 4.2.1.7
   D-Altronate -> 2-keto-3-deoxygluconate + H2O  (cytosol)
   Genes: cdf:CD630_28710 or cdf:CD630_30020 or cdc:CD196_2721 or cdc:CD196_2792

7. 2,5-dioxopentanoate:NADP+ 5-oxidoreductase, EC 1.2.1.26, 1.2.1.3
   2,5-Dioxopentanoate + H2O + NADP <-> NADPH + 2-Oxoglutarate + 2 H+  (cytosol)
   Genes: cdc:CD196_2070

8. GALU, EC 2.7.7.9
   UTP + Glucose-1-phosphate <-> PPi + UDP-glucose  (cytosol)
   Genes: cdc:CD196_2556 or cdf:CD630_34880